Pathway: Biosynthesis of cofactors - Neobacillus thermocopriae (part 2 of 2)
KEGG pathway ntm01240
Organism: Neobacillus thermocopriae (Prokaryotes > Bacteria > Bacilli > Neobacillus)
The steps and any description are KEGG's general ones. This genome's genes are matched to them by orthology.

Cobalamin biosynthesis, cobyrinate a,c-diamide => cobalamin (module M00122, partly present):
4. Adenosyl cobinamide => Adenosyl cobinamide phosphate. Adenosyl cobinamide + ATP <=> Adenosyl cobinamide phosphate + ADP (R05221, EC 2.7.1.156). Catalysed by adenosylcobinamide kinase / adenosylcobinamide-phosphate guanylyltransferase: BTDUT50_10655, BTDUT50_10670. Alternatively: Adenosyl cobinamide + GTP <=> Adenosyl cobinamide phosphate + GDP (R06558, EC 2.7.1.156). Catalysed by adenosylcobinamide kinase / adenosylcobinamide-phosphate guanylyltransferase: BTDUT50_10655, BTDUT50_10670.
* Alternative to steps 3-4: Adenosyl cobyrinate hexaamide => Adenosyl cobinamide phosphate. Adenosyl cobyrinate hexaamide + D-1-Aminopropan-2-ol O-phosphate + ATP <=> Adenosyl cobinamide phosphate + ADP + Orthophosphate (R06529, EC 6.3.1.10). Catalysed by adenosylcobinamide-phosphate synthase: BTDUT50_10680.
5. Adenosyl cobinamide phosphate => Adenosine-GDP-cobinamide. Adenosyl cobinamide phosphate + GTP <=> Adenosine-GDP-cobinamide + Diphosphate (R05222, EC 2.7.7.62). Catalysed by adenosylcobinamide kinase / adenosylcobinamide-phosphate guanylyltransferase: BTDUT50_10655, BTDUT50_10670.
6. New starting compound: Dimethylbenzimidazole => N1-(5-Phospho-alpha-D-ribosyl)-5,6-dimethylbenzimidazole. Reaction R04148. No gene is listed for this step.
7. N1-(5-Phospho-alpha-D-ribosyl)-5,6-dimethylbenzimidazole => alpha-Ribazole. N1-(5-Phospho-alpha-D-ribosyl)-5,6-dimethylbenzimidazole + H2O <=> alpha-Ribazole + Orthophosphate (R04594, EC 3.1.3.73). Catalysed by alpha-ribazole phosphatase: BTDUT50_10660.
8. Adenosine-GDP-cobinamide + alpha-Ribazole => Cobamide coenzyme. Cobamide coenzyme + GMP <=> Adenosine-GDP-cobinamide + alpha-Ribazole (R05223, EC 2.7.8.26). Catalysed by adenosylcobinamide-GDP ribazoletransferase: BTDUT50_10665.

Pimeloyl-ACP biosynthesis, BioC-BioH pathway, malonyl-ACP => pimeloyl-ACP (module M00572, partly present):
1. Malonyl-[acyl-carrier protein] => Malonyl-[acp] methyl ester. Reaction R09543. No gene is listed for this step.
2. Malonyl-[acp] methyl ester => 3-Ketoglutaryl-[acp] methyl ester. Malonyl-[acp] methyl ester + Malonyl-[acyl-carrier protein] <=> 3-Ketoglutaryl-[acp] methyl ester + CO2 + Acyl-carrier protein (R10115, EC 2.3.1.179). Catalysed by 3-oxoacyl-[acyl-carrier-protein] synthase II: fabF (BTDUT50_04950).
3. 3-Ketoglutaryl-[acp] methyl ester => 3-Hydroxyglutaryl-[acp] methyl ester. 3-Ketoglutaryl-[acp] methyl ester + NADPH + H+ <=> 3-Hydroxyglutaryl-[acp] methyl ester + NADP+ (R10116, EC 1.1.1.100). Catalysed by 3-oxoacyl-[acyl-carrier protein] reductase: BTDUT50_06360, BTDUT50_07195, fabG (BTDUT50_08320), fabG (BTDUT50_13245).
4. 3-Hydroxyglutaryl-[acp] methyl ester => Enoylglutaryl-[acp] methyl ester. 3-Hydroxyglutaryl-[acp] methyl ester <=> Enoylglutaryl-[acp] methyl ester + H2O (R10117, EC 4.2.1.59). Catalysed by 3-hydroxyacyl-[acyl-carrier-protein] dehydratase: fabZ (BTDUT50_02620).
5. Enoylglutaryl-[acp] methyl ester => Glutaryl-[acp] methyl ester. Enoylglutaryl-[acp] methyl ester + NADPH + H+ <=> Glutaryl-[acp] methyl ester + NADP+ (R10118, EC 1.3.1.10). Catalysed by enoyl-[acyl-carrier protein] reductase I: BTDUT50_05095.
6. Glutaryl-[acp] methyl ester => 3-Ketopimeloyl-[acp] methyl ester. Glutaryl-[acp] methyl ester + Malonyl-[acyl-carrier protein] <=> 3-Ketopimeloyl-[acp] methyl ester + CO2 + Acyl-carrier protein (R10119, EC 2.3.1.179). Catalysed by 3-oxoacyl-[acyl-carrier-protein] synthase II: fabF.
7. 3-Ketopimeloyl-[acp] methyl ester => 3-Hydroxypimeloyl-[acp] methyl ester. 3-Ketopimeloyl-[acp] methyl ester + NADPH + H+ <=> 3-Hydroxypimeloyl-[acp] methyl ester + NADP+ (R10120, EC 1.1.1.100). Catalysed by 3-oxoacyl-[acyl-carrier protein] reductase: BTDUT50_06360, BTDUT50_07195, fabG.
8. 3-Hydroxypimeloyl-[acp] methyl ester => Enoylpimeloyl-[acp] methyl ester. 3-Hydroxypimeloyl-[acp] methyl ester <=> Enoylpimeloyl-[acp] methyl ester + H2O (R10121, EC 4.2.1.59). Catalysed by 3-hydroxyacyl-[acyl-carrier-protein] dehydratase: fabZ.
9. Enoylpimeloyl-[acp] methyl ester => Pimeloyl-[acyl-carrier protein] methyl ester. Enoylpimeloyl-[acp] methyl ester + NADPH + H+ <=> Pimeloyl-[acyl-carrier protein] methyl ester + NADP+ (R10122, EC 1.3.1.10). Catalysed by enoyl-[acyl-carrier protein] reductase I: BTDUT50_05095.
10. Pimeloyl-[acyl-carrier protein] methyl ester => Pimeloyl-[acyl-carrier protein]. Reaction R09725. No gene is listed for this step.

Thiamine biosynthesis, prokaryotes, AIR (+ DXP/glycine) => TMP/TPP (module M00895, partly present):
1. Sulfur-carrier protein => Adenylyl-[sulfur-carrier protein]. Sulfur-carrier protein + ATP <=> Adenylyl-[sulfur-carrier protein] + Diphosphate (R07459, EC 2.7.7.73). Catalysed by sulfur carrier protein ThiS adenylyltransferase: BTDUT50_04350, BTDUT50_10955.
2. Adenylyl-[sulfur-carrier protein] => Thiocarboxy-[sulfur-carrier protein]. [Enzyme]-S-sulfanylcysteine + Adenylyl-[sulfur-carrier protein] + Reduced acceptor <=> AMP + Thiocarboxy-[sulfur-carrier protein] + [Enzyme]-cysteine + Acceptor (R07461, EC 2.8.1.4). Catalysed by tRNA uracil 4-sulfurtransferase: BTDUT50_13330.
3. New starting compound: Glycine => Iminoglycine. Glycine + Oxygen <=> Iminoglycine + Hydrogen peroxide (R07463, EC 1.4.3.19). Catalysed by glycine oxidase: thiO (BTDUT50_04335).
4. 1-Deoxy-D-xylulose 5-phosphate + Iminoglycine + Thiocarboxy-[sulfur-carrier protein] => 2-[(2R,5Z)-2-Carboxy-4-methylthiazol-5(2H)-ylidene]ethyl phosphate. 1-Deoxy-D-xylulose 5-phosphate + Iminoglycine + Thiocarboxy-[sulfur-carrier protein] <=> 2-[(2R,5Z)-2-Carboxy-4-methylthiazol-5(2H)-ylidene]ethyl phosphate + Sulfur-carrier protein + 2 H2O (R10247, EC 2.8.1.10). Catalysed by thiazole synthase: BTDUT50_04345.
5. 2-[(2R,5Z)-2-Carboxy-4-methylthiazol-5(2H)-ylidene]ethyl phosphate <=> 2-(2-Carboxy-4-methylthiazol-5-yl)ethyl phosphate (R09977, EC 5.3.99.10). Catalysed by thiazole tautomerase (transcriptional regulator TenI): BTDUT50_04330.
6. New starting compound: Aminoimidazole ribotide => 4-Amino-2-methyl-5-(phosphooxymethyl)pyrimidine. Aminoimidazole ribotide + S-Adenosyl-L-methionine <=> 4-Amino-2-methyl-5-(phosphooxymethyl)pyrimidine + 5'-Deoxyadenosine + L-Methionine + Formate + CO (R03472, EC 4.1.99.17). Catalysed by phosphomethylpyrimidine synthase: BTDUT50_08025.
7. 4-Amino-2-methyl-5-(phosphooxymethyl)pyrimidine => 4-Amino-5-hydroxymethyl-2-methylpyrimidine diphosphate. ATP + 4-Amino-2-methyl-5-(phosphooxymethyl)pyrimidine <=> ADP + 4-Amino-5-hydroxymethyl-2-methylpyrimidine diphosphate (R04509, EC 2.7.4.7). Catalysed by hydroxymethylpyrimidine/phosphomethylpyrimidine kinase: thiD (BTDUT50_04355).
8. 4-Amino-5-hydroxymethyl-2-methylpyrimidine diphosphate + 2-(2-Carboxy-4-methylthiazol-5-yl)ethyl phosphate => Thiamin monophosphate. 4-Amino-5-hydroxymethyl-2-methylpyrimidine diphosphate + 2-(2-Carboxy-4-methylthiazol-5-yl)ethyl phosphate <=> Thiamin monophosphate + Diphosphate + CO2 (R10712, EC 2.5.1.3). Catalysed by thiamine-phosphate pyrophosphorylase: BTDUT50_09375.
9. Thiamin monophosphate => Thiamin diphosphate. Reaction R00617. No gene is listed for this step.

Menaquinone biosynthesis, chorismate (+ polyprenyl-PP) => menaquinol (module M00116, partly present):
1. Chorismate <=> Isochorismate. Reaction R01717. No gene is listed for this step.
2. Isochorismate => 2-Succinyl-5-enolpyruvyl-6-hydroxy-3-cyclohexene-1-carboxylate. Isochorismate + 2-Oxoglutarate <=> 2-Succinyl-5-enolpyruvyl-6-hydroxy-3-cyclohexene-1-carboxylate + CO2 (R08165, EC 2.2.1.9). Catalysed by 2-succinyl-5-enolpyruvyl-6-hydroxy-3-cyclohexene-1-carboxylate synthase: BTDUT50_13765.
3. 2-Succinyl-5-enolpyruvyl-6-hydroxy-3-cyclohexene-1-carboxylate => (1R,6R)-6-Hydroxy-2-succinylcyclohexa-2,4-diene-1-carboxylate. 2-Succinyl-5-enolpyruvyl-6-hydroxy-3-cyclohexene-1-carboxylate <=> (1R,6R)-6-Hydroxy-2-succinylcyclohexa-2,4-diene-1-carboxylate + Pyruvate (R08166, EC 4.2.99.20). Catalysed by 2-succinyl-6-hydroxy-2,4-cyclohexadiene-1-carboxylate synthase: menH (BTDUT50_13760).
4. (1R,6R)-6-Hydroxy-2-succinylcyclohexa-2,4-diene-1-carboxylate => 2-Succinylbenzoate. 2-Succinylbenzoate + H2O <=> (1R,6R)-6-Hydroxy-2-succinylcyclohexa-2,4-diene-1-carboxylate (R04031, EC 4.2.1.113). Catalysed by o-succinylbenzoate synthase: menC (BTDUT50_09540).
5. 2-Succinylbenzoate => 2-Succinylbenzoyl-CoA. ATP + 2-Succinylbenzoate + CoA <=> AMP + Diphosphate + 2-Succinylbenzoyl-CoA (R04030, EC 6.2.1.26). Catalysed by o-succinylbenzoate---CoA ligase: menE (BTDUT50_13750).
6. 2-Succinylbenzoyl-CoA => 1,4-Dihydroxy-2-naphthoyl-CoA. 2-Succinylbenzoyl-CoA <=> 1,4-Dihydroxy-2-naphthoyl-CoA + H2O (R07263, EC 4.1.3.36). Catalysed by naphthoate synthase: BTDUT50_13755.
7. 1,4-Dihydroxy-2-naphthoyl-CoA => 1,4-Dihydroxy-2-naphthoate. Reaction R07262. No gene is listed for this step.
8. 1,4-Dihydroxy-2-naphthoate + all-trans-Polyprenyl diphosphate => Demethylmenaquinol. all-trans-Polyprenyl diphosphate + 1,4-Dihydroxy-2-naphthoate <=> Demethylmenaquinol + Diphosphate + CO2 (R10757, EC 2.5.1.74). Catalysed by 1,4-dihydroxy-2-naphthoate polyprenyltransferase: BTDUT50_13770.
9. Demethylmenaquinol => Menaquinol. Demethylmenaquinol + S-Adenosyl-L-methionine <=> Menaquinol + S-Adenosyl-L-homocysteine (R09736, EC 2.1.1.163). Catalysed by demethylmenaquinone methyltransferase / 2-methoxy-6-polyprenyl-1,4-benzoquinol methylase: BTDUT50_10445.

De novo pyrimidine biosynthesis, glutamine (+ PRPP) => UMP (module M00051, partly present):
1. L-Glutamine => Carbamoyl phosphate. 2 ATP + L-Glutamine + HCO3- + H2O <=> 2 ADP + Orthophosphate + L-Glutamate + Carbamoyl phosphate (R00575, EC 6.3.5.5). Catalysed by carbamoyl-phosphate synthase large subunit: BTDUT50_04910, BTDUT50_07030; carbamoyl-phosphate synthase small subunit: BTDUT50_07025.
2. Carbamoyl phosphate => N-Carbamoyl-L-aspartate. Carbamoyl phosphate + L-Aspartate <=> Orthophosphate + N-Carbamoyl-L-aspartate (R01397, EC 2.1.3.2). Catalysed by aspartate carbamoyltransferase catalytic subunit: BTDUT50_07015.
3. N-Carbamoyl-L-aspartate => (S)-Dihydroorotate. (S)-Dihydroorotate + H2O <=> N-Carbamoyl-L-aspartate (R01993, EC 3.5.2.3). Catalysed by dihydroorotase: BTDUT50_07020.
4. (S)-Dihydroorotate => Orotate. (S)-Dihydroorotate + NAD+ <=> Orotate + H+ + NADH (R01869, EC 1.3.1.14). Catalysed by dihydroorotate dehydrogenase electron transfer subunit: BTDUT50_07035; dihydroorotate dehydrogenase (NAD+) catalytic subunit: BTDUT50_07040.
5. Orotate + 5-Phospho-alpha-D-ribose 1-diphosphate => Orotidine 5'-phosphate. Orotidine 5'-phosphate + Diphosphate <=> Orotate + 5-Phospho-alpha-D-ribose 1-diphosphate (R01870, EC 2.4.2.10). Catalysed by orotate phosphoribosyltransferase: BTDUT50_07050.
6. Orotidine 5'-phosphate => UMP. Orotidine 5'-phosphate <=> UMP + CO2 (R00965, EC 4.1.1.23). Catalysed by orotidine-5'-phosphate decarboxylase: BTDUT50_07045.

Further reactions:
* Cobyrinate => Cob(II)yrinate a,c diamide. Cobyrinate + 2 L-Glutamine + 2 ATP + 2 H2O <=> Cob(II)yrinate a,c diamide + 2 L-Glutamate + 2 ADP + 2 Orthophosphate (R05815, EC 6.3.5.11). Catalysed by cobyrinic acid a,c-diamide synthase: BTDUT50_04790.
* Hydrogenobyrinate => Hydrogenobyrinate a,c diamide. Hydrogenobyrinate + 2 L-Glutamine + 2 ATP + 2 H2O <=> Hydrogenobyrinate a,c diamide + 2 Orthophosphate + 2 L-Glutamate + 2 ADP (R05224, EC 6.3.5.9). Catalysed by cobyrinic acid a,c-diamide synthase: BTDUT50_04790.
* 2-Methoxy-6-all-trans-polyprenyl-1,4-benzoquinol => 5-Methoxy-2-methyl-3-(all-trans-polyprenyl)benzene-1,4-diol. S-Adenosyl-L-methionine + 2-Methoxy-6-all-trans-polyprenyl-1,4-benzoquinol <=> S-Adenosyl-L-homocysteine + 5-Methoxy-2-methyl-3-(all-trans-polyprenyl)benzene-1,4-diol (R09737, EC 2.1.1.201). Catalysed by demethylmenaquinone methyltransferase / 2-methoxy-6-polyprenyl-1,4-benzoquinol methylase: BTDUT50_10445.
* L-Formylkynurenine => L-Kynurenine. L-Formylkynurenine + H2O <=> Formate + L-Kynurenine (R01959, EC 3.5.1.9). Catalysed by arylformamidase: BTDUT50_11130.
* D-Glucose 1-phosphate => UDP-glucose. UTP + D-Glucose 1-phosphate <=> Diphosphate + UDP-glucose (R00289, EC 2.7.7.9). Catalysed by UTP--glucose-1-phosphate uridylyltransferase: galU (BTDUT50_02635).
* UDP-glucose => UDP-glucuronate. UDP-glucose + H2O + 2 NAD+ <=> UDP-glucuronate + 2 NADH + 2 H+ (R00286, EC 1.1.1.22). Catalysed by UDPglucose 6-dehydrogenase: BTDUT50_02700.
* 2-Oxo-3-hydroxy-4-phosphobutanoate <=> O-Phospho-4-hydroxy-L-threonine. O-Phospho-4-hydroxy-L-threonine + 2-Oxoglutarate <=> 2-Oxo-3-hydroxy-4-phosphobutanoate + L-Glutamate (R05085, EC 2.6.1.52). Catalysed by phosphoserine aminotransferase: BTDUT50_04425.
* Thiamin monophosphate => Thiamine. Thiamin monophosphate + H2O <=> Thiamine + Orthophosphate (R02135, EC 3.1.3.1). Catalysed by alkaline phosphatase: BTDUT50_00175.
* Thiamine => Thiamin diphosphate. ATP + Thiamine <=> AMP + Thiamin diphosphate (R00619, EC 2.7.6.2). Catalysed by thiamine pyrophosphokinase: BTDUT50_07135.
* Dethiobiotin => Biotin. Dethiobiotin + Sulfur donor + 2 S-Adenosyl-L-methionine + 2 e- + 2 H+ <=> Biotin + 2 L-Methionine + 2 5'-Deoxyadenosine (R01078, EC 2.8.1.6). Catalysed by biotin synthase: BTDUT50_09230.
* [Lipoyl-carrier protein E2]-N6-octanoyl-L-lysine => Enzyme N6-(dihydrolipoyl)lysine. [Lipoyl-carrier protein E2]-N6-octanoyl-L-lysine + [Fe-S] cluster scaffold protein carrying a [4Fe-4S]2+ cluster + 2 S-Adenosyl-L-methionine + 2 Reduced [2Fe-2S] ferredoxin + 8 H+ <=> Enzyme N6-(dihydrolipoyl)lysine + [Fe-S] cluster scaffold protein + 2 Hydrogen sulfide + 4 Fe2+ + 2 L-Methionine + 2 5'-Deoxyadenosine + 2 Oxidized [2Fe-2S] ferredoxin (R12423, EC 2.8.1.8). Catalysed by lipoyl synthase: lipA.
* Fe-coproporphyrin III => Heme. Fe-coproporphyrin III + 2 S-Adenosyl-L-methionine <=> Heme + 2 CO2 + 2 5'-Deoxyadenosine + 2 L-Methionine (R12002, EC 1.3.98.6). Catalysed by AdoMet-dependent heme synthase: BTDUT50_11080.
* D-Ribose 5-phosphate + D-Glyceraldehyde 3-phosphate + L-Glutamine => Pyridoxal phosphate. D-Ribose 5-phosphate + D-Glyceraldehyde 3-phosphate + L-Glutamine <=> Pyridoxal phosphate + L-Glutamate + 3 H2O + Orthophosphate (R10089, EC 4.3.3.6). Catalysed by pyridoxal 5'-phosphate synthase pdxS subunit: BTDUT50_01670; pyridoxal 5'-phosphate synthase pdxT subunit: pdxT (BTDUT50_01665).
* 4-Amino-4-deoxychorismate => 4-Aminobenzoate. 4-Amino-4-deoxychorismate <=> 4-Aminobenzoate + Pyruvate (R05553, EC 4.1.3.38). Catalysed by 4-amino-4-deoxychorismate lyase: BTDUT50_01340.
* Phylloquinone => Phylloquinol. Phylloquinone + NADH + H+ <=> Phylloquinol + NAD+ (R03816, EC 1.6.5.2). Catalysed by NAD(P)H dehydrogenase (quinone): BTDUT50_14360.
* Heme => Heme O. Heme + H2O + trans,trans-Farnesyl diphosphate <=> Heme O + Diphosphate (R07411, EC 2.5.1.141). Catalysed by heme o synthase: BTDUT50_06695.
* Heme O => Heme A. Heme O + H2O + 2 Acceptor <=> Heme A + 2 Reduced acceptor (R07412, EC 1.17.99.9). Catalysed by heme a synthase: BTDUT50_06690.
* GTP => 7,8-Dihydroneopterin 3'-triphosphate. GTP + H2O <=> 7,8-Dihydroneopterin 3'-triphosphate + Formate (R00424, EC 3.5.4.16). Catalysed by GTP cyclohydrolase IA: folE.
* 7,8-Dihydroneopterin 3'-triphosphate => 6-Pyruvoyltetrahydropterin. 7,8-Dihydroneopterin 3'-triphosphate <=> 6-Pyruvoyltetrahydropterin + Triphosphate (R04286, EC 4.2.3.12). Catalysed by 6-pyruvoyltetrahydropterin/6-carboxytetrahydropterin synthase: queD (BTDUT50_06195).
* 4-Methyl-5-(2-phosphooxyethyl)thiazole + 4-Amino-5-hydroxymethyl-2-methylpyrimidine diphosphate => Thiamin monophosphate. 4-Amino-5-hydroxymethyl-2-methylpyrimidine diphosphate + 4-Methyl-5-(2-phosphooxyethyl)thiazole <=> Diphosphate + Thiamin monophosphate (R03223, EC 2.5.1.3). Catalysed by thiamine-phosphate pyrophosphorylase: BTDUT50_09375.
* Menaquinone => Menaquinol. Menaquinone + H+ + NADH <=> Menaquinol + NAD+ (R02964, EC 1.6.5.2). Catalysed by NAD(P)H dehydrogenase (quinone): BTDUT50_14360.
* NAD+ => NADP+. ATP + NAD+ <=> ADP + NADP+ (R00104, EC 2.7.1.23). Catalysed by NAD+ kinase: BTDUT50_05070, BTDUT50_13295.
* Dihydrofolate <=> Folate. Dihydrofolate + NAD+ <=> Folate + NADH + H+ (R02235, EC 1.5.1.3). Catalysed by dihydrofolate reductase: BTDUT50_08770.
* Folate => Tetrahydrofolate. Tetrahydrofolate + 2 NAD+ <=> Folate + 2 NADH + 2 H+ (R00937, EC 1.5.1.3). Catalysed by dihydrofolate reductase: BTDUT50_08770.
* Tetrahydrofolate <=> THF-L-glutamate. ATP + Tetrahydrofolate + L-Glutamate <=> ADP + Orthophosphate + THF-L-glutamate (R00942, EC 6.3.2.17). Catalysed by dihydrofolate synthase / folylpolyglutamate synthase: BTDUT50_12610.
* Folate => Tetrahydrofolate. Tetrahydrofolate + 2 NADP+ <=> Folate + 2 NADPH + 2 H+ (R00940, EC 1.5.1.3). Catalysed by dihydrofolate reductase: BTDUT50_08770.
* Dihydrofolate <=> Folate. Dihydrofolate + NADP+ <=> Folate + NADPH + H+ (R02236, EC 1.5.1.3). Catalysed by dihydrofolate reductase: BTDUT50_08770.
* UDP-glucuronate <=> UDP-D-galacturonate (R01385, EC 5.1.3.6). Catalysed by UDP-glucuronate 4-epimerase: BTDUT50_12835.
* Thiamine => 5-(2-Hydroxyethyl)-4-methylthiazole + 4-Amino-5-hydroxymethyl-2-methylpyrimidine. Thiamine + H2O <=> 4-Amino-5-hydroxymethyl-2-methylpyrimidine + 5-(2-Hydroxyethyl)-4-methylthiazole + H+ (R02133, EC 3.5.99.2). Catalysed by thiaminase (transcriptional activator TenA): tenA (BTDUT50_04310).
* 4-Amino-5-hydroxymethyl-2-methylpyrimidine => 4-Amino-2-methyl-5-(phosphooxymethyl)pyrimidine. ATP + 4-Amino-5-hydroxymethyl-2-methylpyrimidine <=> ADP + 4-Amino-2-methyl-5-(phosphooxymethyl)pyrimidine (R03471, EC 2.7.1.49). Catalysed by hydroxymethylpyrimidine/phosphomethylpyrimidine kinase: thiD.
* 5-(2-Hydroxyethyl)-4-methylthiazole => 4-Methyl-5-(2-phosphooxyethyl)thiazole. ATP + 5-(2-Hydroxyethyl)-4-methylthiazole <=> ADP + 4-Methyl-5-(2-phosphooxyethyl)thiazole (R04448, EC 2.7.1.50). Catalysed by hydroxyethylthiazole kinase: BTDUT50_09380.
* Enzyme N6-(dihydrolipoyl)lysine <=> Enzyme N6-(lipoyl)lysine. Enzyme N6-(dihydrolipoyl)lysine + NAD+ <=> Enzyme N6-(lipoyl)lysine + NADH + H+ (R07618, EC 1.8.1.4). Catalysed by dihydrolipoyl dehydrogenase: lpdA (BTDUT50_06575), lpdA (BTDUT50_11200).
* L-Methionine => S-Adenosyl-L-methionine. Orthophosphate + Diphosphate + S-Adenosyl-L-methionine <=> ATP + L-Methionine + H2O (R00177, EC 2.5.1.6). Catalysed by S-adenosylmethionine synthetase: BTDUT50_13625.
* Nicotinate => Nicotinate D-ribonucleotide. Nicotinate D-ribonucleotide + Diphosphate + ADP + Orthophosphate <=> Nicotinate + 5-Phospho-alpha-D-ribose 1-diphosphate + ATP + H2O + H+ (R01724, EC 6.3.4.21). Catalysed by nicotinate phosphoribosyltransferase: BTDUT50_13440.
* Cob(I)alamin => Cobamide coenzyme. ATP + Cob(I)alamin <=> Triphosphate + Cobamide coenzyme (R01492, EC 2.5.1.17). Catalysed by cob(I)alamin adenosyltransferase: BTDUT50_10650; cob(I)alamin adenosyltransferase: cobO.
* L-Cysteine => [Enzyme]-S-sulfanylcysteine. [Enzyme]-cysteine + L-Cysteine <=> [Enzyme]-S-sulfanylcysteine + L-Alanine (R07460, EC 2.8.1.7). Catalysed by cysteine desulfurase: BTDUT50_10055, BTDUT50_12250, BTDUT50_12425, BTDUT50_13335.
* 7,8-Dihydrobiopterin => Tetrahydrobiopterin. Tetrahydrobiopterin + NADP+ <=> 7,8-Dihydrobiopterin + NADPH + H+ (R11765, EC 1.5.1.3). Catalysed by dihydrofolate reductase: BTDUT50_08770.
* THF-polyglutamate <=> THF-polyglutamate. ATP + THF-polyglutamate(n) + L-Glutamate <=> ADP + Orthophosphate + THF-polyglutamate(n+1) (R04241, EC 6.3.2.17). Catalysed by dihydrofolate synthase / folylpolyglutamate synthase: BTDUT50_12610.

Modules complete in this genome:
* Riboflavin biosynthesis, plants and bacteria, GTP => riboflavin/FMN/FAD (M00125)
* Tetrahydrofolate biosynthesis, GTP => THF (M00126)
* Adenine ribonucleotide biosynthesis, IMP => ADP,ATP (M00049)
* Pyrimidine ribonucleotide biosynthesis, UMP => UDP/UTP,CDP/CTP (M00052)
* C1-unit interconversion, prokaryotes (M00140)
* NAD biosynthesis, aspartate => quinolinate => NAD (M00115)
* Pantothenate biosynthesis, valine/L-aspartate => pantothenate (M00119)
* Coenzyme A biosynthesis, pantothenate => CoA (M00120)
* Siroheme biosynthesis, glutamyl-tRNA => siroheme (M00846)
* Lipoic acid biosynthesis, animals and bacteria, octanoyl-ACP => dihydrolipoyl-H => dihydrolipoyl-E2 (M00883)
* Molybdenum cofactor biosynthesis, GTP => molybdenum cofactor (M00880)
* Heme biosynthesis, bacteria, glutamyl-tRNA => coproporphyrin III => heme (M00926)
* Pyridoxal phosphate biosynthesis, R5P + glyceraldehyde-3P + glutamine => pyridoxal-P (M00916)
